One subsystem of Path2Models BMID000000142577, a genome-scale metabolic model of Listeria monocytogenes SLCC2540: 22 reactions and 20 genes.
The model assigns no subsystems; reactions are grouped by the KEGG pathway of their KEGG reaction, so a group may be only a fragment of its pathway. Arrows are two-way because the pipeline did not curate directions.

1. acetyl-CoA:acetoacetyl-CoA C-acetyltransferase (thioester-hydrolysing, carboxymethyl-forming), EC 2.3.3.10, 4.1.3.5
   H(+) + CoA + (3S)-3-hydroxy-3-methylglutaryl-CoA(5-) ⇌ acetoacetyl-CoA(4-) + H2O + acetyl-CoA(4-)  (intracellular)
   Genes: LMOSLCC2540_1493

2. Acetyl-CoA:acetyl-CoA C-acetyltransferase, EC 2.3.1.16, 2.3.1.9
   CoA + acetoacetyl-CoA(4-) ⇌ 2 acetyl-CoA(4-)  (intracellular)
   Genes: LMOSLCC2540_1492

3. 1-Deoxy-D-xylulose-5-phosphate pyruvate-lyase (carboxylating), EC 2.2.1.7
   H(+) + pyruvate + D-glyceraldehyde 3-phosphate ⇌ CO(2) + 1-deoxy-D-xylulose 5-phosphate(2-)  (intracellular)
   Genes: LMOSLCC2540_1415

4. 1-Deoxy-D-xylulose-5-phosphate isomeroreductase, EC 1.1.1.267
   H(+) + NADPH + 1-deoxy-D-xylulose 5-phosphate(2-) ⇌ 2-C-methyl-D-erythritol 4-phosphate(2-) + NADP(+)  (intracellular)
   Genes: LMOSLCC2540_1367

5. CTP: 2-C-Methyl-D-erythritol 4-phosphate cytidylyltransferase, EC 2.7.7.60
   H(+) + diphosphate(3-) + 4-CDP-2-C-methyl-D-erythritol(2-) ⇌ H(+) + 2-C-methyl-D-erythritol 4-phosphate(2-) + CTP(3-)  (intracellular)
   Genes: LMOSLCC2540_0241 or LMOSLCC2540_1083

6. dimethyallyl diphosphate:NADP+ oxidoreductase, EC 1.17.1.2
   Dimethylallyl diphosphate + H2O + NADP(+) ⇌ H(+) + NADPH + 1-hydroxy-2-methyl-2-(E)-butenyl 4-diphosphate  (intracellular)
   Genes: LMOSLCC2540_1530

7. (E)-4-hydroxy-3-methylbut-2-en-1-yl-diphosphate:oxidized ferredoxin oxidoreductase (hydrating), EC 1.17.7.1
   H(+) + 2-C-methyl-D-erythritol 2,4-cyclic diphosphate(2-) + 2 reduced ferredoxin ⇌ 2 oxidized ferredoxin + H2O + 1-hydroxy-2-methyl-2-(E)-butenyl 4-diphosphate  (intracellular)
   Genes: LMOSLCC2540_1520

8. R08210, EC 1.17.1.2
   Dimethylallyl diphosphate + H2O + NAD(+) ⇌ H(+) + NADH(2-) + 1-hydroxy-2-methyl-2-(E)-butenyl 4-diphosphate  (intracellular)
   Genes: LMOSLCC2540_1530

9. isopentenyl-diphosphate:NAD(P)+ oxidoreductase, EC 1.17.1.2
   H2O + NADP(+) + Isopentenyl diphosphate ⇌ H(+) + NADPH + 1-hydroxy-2-methyl-2-(E)-butenyl 4-diphosphate  (intracellular)
   Genes: LMOSLCC2540_1530

10. isopentenyl-diphosphate:NAD+ oxidoreductase, EC 1.17.1.2
   H2O + NAD(+) + Isopentenyl diphosphate ⇌ H(+) + NADH(2-) + 1-hydroxy-2-methyl-2-(E)-butenyl 4-diphosphate  (intracellular)
   Genes: LMOSLCC2540_1530

11. (R)-Mevalonate:NAD+ oxidoreductase (CoA-acetylating), EC 1.1.1.88
   2 H(+) + 2 NADH(2-) + (3S)-3-hydroxy-3-methylglutaryl-CoA(5-) ⇌ CoA + (R)-mevalonate + 2 NAD(+)  (intracellular)
   Genes: LMOSLCC2540_0824

12. ATP:(R)-mevalonate 5-phosphotransferase, EC 2.7.1.36
   H(+) + (R)-5-phosphonatomevalonate(3-) + ADP ⇌ ATP + (R)-mevalonate  (intracellular)
   Genes: LMOSLCC2540_0011

13. (R)-Mevalonate:NADP+ oxidoreductase (CoA acylating), EC 1.1.1.34
   2 H(+) + (3S)-3-hydroxy-3-methylglutaryl-CoA(5-) + 2 NADPH ⇌ CoA + (R)-mevalonate + 2 NADP(+)  (intracellular)
   Genes: LMOSLCC2540_0824

14. ATP:4-(Cytidine 5'-diphospho)-2-C-methyl-D-erythritol 2-phosphotransferase, EC 2.7.1.148
   H(+) + 4-CDP-2-C-methyl-D-erythritol 2-phosphate + ADP ⇌ 4-CDP-2-C-methyl-D-erythritol(2-) + ATP  (intracellular)
   Genes: LMOSLCC2540_0193

15. 2-Phospho-4-(cytidine 5'-diphospho)-2-C-methyl-D-erythritol CMP-lyase (cyclizing), EC 4.6.1.12
   4-CDP-2-C-methyl-D-erythritol 2-phosphate ⇌ 2-C-methyl-D-erythritol 2,4-cyclic diphosphate(2-) + CMP  (intracellular)
   Genes: LMOSLCC2540_0242

16. Isopentenyl-diphosphate delta3-delta2-isomerase, EC 5.3.3.2
   Dimethylallyl diphosphate ⇌ Isopentenyl diphosphate  (intracellular)
   Genes: LMOSLCC2540_1434

17. GPPSYN-RXN, EC 2.5.1.1, 2.5.1.10, 2.5.1.29
   Dimethylallyl diphosphate + Isopentenyl diphosphate ⇌ Geranyl diphosphate + diphosphate(3-)  (intracellular)
   Genes: LMOSLCC2540_1413

18. Geranyl-diphosphate:isopentenyl-diphosphate geranyltrans-transferase, EC 2.5.1.1, 2.5.1.10, 2.5.1.29
   Geranyl diphosphate + Isopentenyl diphosphate ⇌ diphosphate(3-) + Farnesyl diphosphate  (intracellular)
   Genes: LMOSLCC2540_1413

19. (2E,6E)-farnesyl-diphosphate:isopentenyl-diphosphate cistransferase (adding 8 isopentenyl units), EC 2.5.1.31
   Farnesyl diphosphate + 8 Isopentenyl diphosphate ⇌ 8 diphosphate(3-) + Undecaprenyl diphosphate  (intracellular)
   Genes: LMOSLCC2540_1365

20. trans,trans-Farnesyl-diphosphate:isopentenyl-diphosphate farnesyltranstransferase, EC 2.5.1.29
   Farnesyl diphosphate + Isopentenyl diphosphate ⇌ diphosphate(3-) + Geranylgeranyl diphosphate  (intracellular)
   Genes: LMOSLCC2540_1413

21. (2E,6E)-farnesyl-diphosphate:isopentenyl-diphosphate farnesyltranstransferase (adding 4 isopentenyl units), EC 2.5.1.30
   Farnesyl diphosphate + 4 Isopentenyl diphosphate ⇌ 4 diphosphate(3-) + all-trans-Heptaprenyl diphosphate  (intracellular)
   Genes: LMOSLCC2540_2011 or LMOSLCC2540_2013 or LMOSLCC2540_2681 or LMOSLCC2540_2682

22. ATP:(R)-5-phosphomevalonate phosphotransferase, EC 2.7.4.2
   (R)-Mevalonate-5-diphosphate + ADP ⇌ H(+) + ATP + (R)-5-phosphonatomevalonate(3-)  (intracellular)
   Genes: LMOSLCC2540_0012

Subsystem: Terpenoid backbone biosynthesis